Citric acid cycle in Cutibacterium acnes HL110PA2
Subsystem of AGORA2 Cutibacterium acnes HL110PA2, a genome-scale metabolic model of Cutibacterium acnes HL110PA2, version 2.01. It holds 21 reactions and 23 genes.

1. aconitase (half-reaction A, Citrate hydro-lyase) (ACONTa), EC 4.2.1.3
   Citrate <=> cis-Aconitate + Water  (cytosol)
   Genes: (WP_002517957.1 or HMPREF9576_RS03745) and unknown gene

2. aconitase (half-reaction B, Isocitrate hydro-lyase) (ACONTb), EC 4.2.1.3
   cis-Aconitate + Water <=> Isocitrate  (cytosol)
   Genes: unknown gene and (HMPREF9576_RS03745 or WP_002517957.1)

3. Isocitrate Dehydrogenase (NADP) (ICDHy), EC 1.1.1.42
   Isocitrate + Nicotinamide adenine dinucleotide phosphate => 2-Oxoglutarate + Carbon dioxide + Nicotinamide adenine dinucleotide phosphate - reduced  (cytosol)
   Genes: 765078.3.2306_10.peg or 765078.3.2306_10.peg

4. 2-oxoglutarate synthase (rev) (OOR2r), EC 1.2.7.3
   Carbon dioxide + Reduced ferredoxin + Succinyl-CoA <=> 2-Oxoglutarate + Coenzyme A + Oxidized ferredoxin + proton  (cytosol)
   Genes: 765078.3.1081_15.peg

5. 2-oxoglutarate dehydrogenase (r0163c), EC 1.2.4.2
   2-Oxoglutarate + proton + Thiamine diphosphate => 3-Carboxy-1-hydroxypropyl-ThPP + Carbon dioxide  (cytosol)
   Genes: 765078.3.1834_11.peg

6. 3-Carboxy-1-hydroxypropyl-ThPP:lipoamide (3CARLPDH), EC 1.2.4.2
   3-Carboxy-1-hydroxypropyl-ThPP + lipoamide <=> S-Succinyldihydrolipoamide + Thiamine diphosphate  (cytosol)
   Genes: 765078.3.1834_11.peg

7. Oxaloacetate synthase, reversible (OAASr), EC 2.3.3.1, 2.3.3.3, 4.1.3.7
   Citrate + Coenzyme A + proton <=> Acetyl-CoA + Water + Oxaloacetate  (cytosol)
   Genes: 765078.3.2198.peg or 765078.3.2219.peg

8. Malate Dehydrogenase (MDH), EC 1.1.1.299, 1.1.1.37
   L-malate + Nicotinamide adenine dinucleotide <=> proton + Nicotinamide adenine dinucleotide - reduced + Oxaloacetate  (cytosol)
   Genes: 765078.3.2310_38.peg

9. ITP oxaloacetate carboxy lyase adding ITP phosphoenolpyruvate forming, irreversible (OAACLi)
   ITP(3-) + Oxaloacetate => Carbon dioxide + IDP(3-) + Phosphoenolpyruvate  (cytosol)
   Genes: HMPREF9576_RS03090

10. phosphoenolpyruvate carboxykinase (PPCKr), EC 4.1.1.49
   ATP + Oxaloacetate <=> ADP + Carbon dioxide + Phosphoenolpyruvate  (cytosol)

11. succinate dehyrdogenase (SUCD4), EC 1.3.99.1
   Flavin adenine dinucleotide reduced + Ubiquinone-8 <=> Flavin adenine dinucleotide oxidized + Ubiquinol-8  (cytosol)
   Genes: (HMPREF9576_RS04290 or HMPREF9576_RS01185) and (HMPREF9576_RS01190 or HMPREF9576_RS04295)

12. fumarate reductase (FRD2), EC 1.3.99.1
   Fumarate + Menaquinol 8 => Menaquinone 8 + Succinate  (cytosol)
   Genes: 765078.3.1515_22.peg or 765078.3.1516_23.peg or 765078.3.2182_22.peg

13. succinate dehydrogenase (irreversible) (menaquinone8) (SUCDimq)
   Menaquinone 8 + Succinate => Fumarate + Menaquinol 8  (cytosol)
   Genes: 765078.3.1514_30.peg or 765078.3.2181_30.peg

14. fumarate reductase (FRD3), EC 1.3.99.1
   2-Demethylmenaquinol 8 + Fumarate => 2-Demethylmenaquinone 8 + Succinate  (cytosol)
   Genes: 765078.3.1515_22.peg or 765078.3.1516_23.peg or 765078.3.2182_22.peg

15. succinate dehydrogenase (SUCD1i)
   Flavin adenine dinucleotide oxidized + Succinate => Flavin adenine dinucleotide reduced + Fumarate  (cytosol)

16. fumarate reductase (FRD7), EC 1.3.99.1
   Fumarate + Ubiquinol-8 => Ubiquinone-8 + Succinate  (cytosol)

17. succinate dehydrogenase (irreversible) (SUCDi), EC 1.3.5.2
   Ubiquinone-8 + Succinate => Fumarate + Ubiquinol-8  (cytosol)
   Genes: 765078.3.1514_30.peg or 765078.3.2181_30.peg

18. Fumarase (FUM), EC 4.2.1.2
   Fumarate + Water <=> L-malate  (cytosol)
   Genes: 765078.3.308_36.peg

19. malic enzyme (NAD) (ME1), EC 1.1.1.38
   L-malate + Nicotinamide adenine dinucleotide => Carbon dioxide + Nicotinamide adenine dinucleotide - reduced + Pyruvate  (cytosol)
   Genes: HMPREF9576_RS07405 or HMPREF9576_RS04580

20. succinyl-CoA synthetase (ADP-forming) (SUCOAS), EC 6.2.1.5
   ATP + Coenzyme A + Succinate <=> ADP + hydrogenphosphate + Succinyl-CoA  (cytosol)
   Genes: 765078.3.2325_20.peg or 765078.3.2326_21.peg

21. succinyl-CoA:enzyme N6-(dihydrolipoyl)lysine S-succinyltransferase, irreversible (r0556ci)
   dihydrolipoamide + Succinyl-CoA => S-Succinyldihydrolipoamide + Coenzyme A  (cytosol)
   Genes: 765078.3.1834_11.peg